A KEGG organism pathway
Organism: Microtus oregoni (creeping vole) (Eukaryotes > Animals > Mammals > Rodents)
Genes are placed on KEGG's reference pathway by orthology. The organism may not use every step.

Reaction sequence 1 (genes listed for only part of it):
1) 4-Hydroxybenzoate + all-trans-Polyprenyl diphosphate => 4-Hydroxy-3-polyprenylbenzoate. all-trans-Polyprenyl diphosphate + 4-Hydroxybenzoate <=> 4-Hydroxy-3-polyprenylbenzoate + Diphosphate (R05000, EC 2.5.1.39). Catalysed by 4-hydroxybenzoate polyprenyltransferase: Coq2 (121441011), 121460938.
2) 4-Hydroxy-3-polyprenylbenzoate => 3,4-Dihydroxy-5-polyprenylbenzoate. 4-Hydroxy-3-polyprenylbenzoate + 2 Reduced [2Fe-2S] ferredoxin + Oxygen + 2 H+ <=> 3,4-Dihydroxy-5-polyprenylbenzoate + 2 Oxidized [2Fe-2S] ferredoxin + H2O (R08770, EC 1.14.15.45). Catalysed by 4-hydroxy-3-polyprenylbenzoate 5-hydroxylase / 2-methoxy-6-polyprenylphenol 4-hydroxylase: Coq6 (121452122).
3) 3,4-Dihydroxy-5-polyprenylbenzoate => 3-Methoxy-4-hydroxy-5-polyprenylbenzoate. 3,4-Dihydroxy-5-polyprenylbenzoate + S-Adenosyl-L-methionine <=> 3-Methoxy-4-hydroxy-5-polyprenylbenzoate + S-Adenosyl-L-homocysteine (R08771, EC 2.1.1.114). Catalysed by polyprenyldihydroxybenzoate methyltransferase / 3-demethylubiquinol 3-O-methyltransferase: Coq3 (121458407).
4) 3-Methoxy-4-hydroxy-5-polyprenylbenzoate => 2-Polyprenyl-6-methoxyphenol. 3-Methoxy-4-hydroxy-5-polyprenylbenzoate <=> 2-Polyprenyl-6-methoxyphenol + CO2 (R08772, EC 4.1.1.130). Catalysed by 4-hydroxy-3-methoxy-5-polyprenylbenzoate decarboxylase: Coq4 (121462758).
5) 2-Polyprenyl-6-methoxyphenol => 2-Methoxy-6-all-trans-polyprenyl-1,4-benzoquinol. 2-Polyprenyl-6-methoxyphenol + 2 Reduced [2Fe-2S] ferredoxin + Oxygen + 2 H+ <=> 2-Methoxy-6-all-trans-polyprenyl-1,4-benzoquinol + 2 Oxidized [2Fe-2S] ferredoxin + H2O (R13426, EC 1.14.15.46). Catalysed by 4-hydroxy-3-polyprenylbenzoate 5-hydroxylase / 2-methoxy-6-polyprenylphenol 4-hydroxylase: Coq6.
6) 2-Methoxy-6-all-trans-polyprenyl-1,4-benzoquinol => 5-Methoxy-2-methyl-3-(all-trans-polyprenyl)benzene-1,4-diol. S-Adenosyl-L-methionine + 2-Methoxy-6-all-trans-polyprenyl-1,4-benzoquinol <=> S-Adenosyl-L-homocysteine + 5-Methoxy-2-methyl-3-(all-trans-polyprenyl)benzene-1,4-diol (R09737, EC 2.1.1.201). Catalysed by 2-methoxy-6-polyprenyl-1,4-benzoquinol methylase: Coq5 (121444754).
7) 5-Methoxy-2-methyl-3-(all-trans-polyprenyl)benzene-1,4-diol => 2-Polyprenyl-3-methyl-6-methoxy-1,4-benzoquinone. Reaction R13456. No gene is listed for this step.
8) 2-Polyprenyl-3-methyl-6-methoxy-1,4-benzoquinone => 2-Polyprenyl-3-methyl-5-hydroxy-6-methoxy-1,4-benzoquinone. 2-Polyprenyl-3-methyl-6-methoxy-1,4-benzoquinone + NADH + Oxygen <=> 2-Polyprenyl-3-methyl-5-hydroxy-6-methoxy-1,4-benzoquinone + NAD+ + H2O (R13408, EC 1.14.13.253). Catalysed by 3-demethoxyubiquinone 3-hydroxylase (NADH): Coq7 (121457834).
9) 2-Polyprenyl-3-methyl-5-hydroxy-6-methoxy-1,4-benzoquinone => Ubiquinone. 2-Polyprenyl-3-methyl-5-hydroxy-6-methoxy-1,4-benzoquinone + S-Adenosyl-L-methionine <=> Ubiquinone + S-Adenosyl-L-homocysteine (R08781, EC 2.1.1.64). Catalysed by polyprenyldihydroxybenzoate methyltransferase / 3-demethylubiquinol 3-O-methyltransferase: Coq3.

Reaction sequence 2:
1) D-Glucose 1-phosphate => UDP-glucose. UTP + D-Glucose 1-phosphate <=> Diphosphate + UDP-glucose (R00289, EC 2.7.7.9). Catalysed by UTP--glucose-1-phosphate uridylyltransferase: Ugp2 (121459243).
2) UDP-glucose => UDP-glucuronate. UDP-glucose + H2O + 2 NAD+ <=> UDP-glucuronate + 2 NADH + 2 H+ (R00286, EC 1.1.1.22). Catalysed by UDPglucose 6-dehydrogenase: Ugdh (121460850).
3) UDP-glucuronate => beta-D-Glucuronoside. UDP-glucuronate + ROH <=> UDP + beta-D-Glucuronoside (R01383, EC 2.4.1.17). Catalysed by glucuronosyltransferase: 121446879, 121446881, 121447020, 121447314, 121447552, 121447554, 121447555, 121460674, 121460703, 121460704, 121460705, 121460706, 121460707, 121460722, 121460723, 121460730, 121460734, 121460735, 121460758, 121460764, 121460803, 121460818, 121460879, 121460913.
4) beta-D-Glucuronoside => D-Glucuronate. H2O + beta-D-Glucuronoside <=> D-Glucuronate + Alcohol (R01478, EC 3.2.1.31). Catalysed by beta-glucuronidase: Gusb (121446580).
5) D-Glucuronate => L-Gulonate. L-Gulonate + NADP+ <=> D-Glucuronate + NADPH + H+ (R01481, EC 1.1.1.2). Catalysed by alcohol dehydrogenase (NADP+): Akr1a1 (121448154).
6) L-Gulonate => L-Gulono-1,4-lactone. L-Gulono-1,4-lactone + H2O <=> L-Gulonate (R02933, EC 3.1.1.17). Catalysed by gluconolactonase: 121443691, 121443705, 121443740, 121443742.
7) L-Gulono-1,4-lactone => Ascorbate. L-Gulono-1,4-lactone + Oxygen <=> L-xylo-Hexulonolactone + Hydrogen peroxide (R03184, EC 1.1.3.8). Catalysed by L-gulonolactone oxidase: 121462497. Then: Ascorbate <=> L-xylo-Hexulonolactone (R00647). Non-enzymatic. Alternatively: L-Gulono-1,4-lactone + Oxygen <=> Ascorbate + Hydrogen peroxide (R10053, EC 1.1.3.8). Catalysed by L-gulonolactone oxidase: 121462497.

Reaction sequence 3 (genes listed for only part of it):
1) L-Tryptophan => L-Formylkynurenine. L-Tryptophan + Oxygen <=> L-Formylkynurenine (R00678, EC 1.13.11.11, 1.13.11.52). Catalysed by tryptophan 2,3-dioxygenase: Tdo2 (121452879); indoleamine 2,3-dioxygenase: Ido2 (121462300), Ido1 (121462305).
2) L-Formylkynurenine => L-Kynurenine. L-Formylkynurenine + H2O <=> Formate + L-Kynurenine (R01959, EC 3.5.1.9). Catalysed by arylformamidase: Afmid (121436152).
3) L-Kynurenine => 3-Hydroxy-L-kynurenine. L-Kynurenine + Oxygen + NADPH + H+ <=> 3-Hydroxy-L-kynurenine + NADP+ + H2O (R01960, EC 1.14.13.9). Catalysed by kynurenine 3-monooxygenase: Kmo (121435812).
4) 3-Hydroxy-L-kynurenine => 3-Hydroxyanthranilate. Reaction R02668. No gene is listed for this step.
5) 3-Hydroxyanthranilate => 2-Amino-3-carboxymuconate semialdehyde. 3-Hydroxyanthranilate + Oxygen <=> 2-Amino-3-carboxymuconate semialdehyde (R02665, EC 1.13.11.6). Catalysed by 3-hydroxyanthranilate 3,4-dioxygenase: Haao (121432975).
6) 2-Amino-3-carboxymuconate semialdehyde => Quinolinate. Quinolinate + H2O <=> 2-Amino-3-carboxymuconate semialdehyde (R04293). Non-enzymatic.
7) Quinolinate => Nicotinate D-ribonucleotide. Nicotinate D-ribonucleotide + Diphosphate + CO2 <=> Quinolinate + 5-Phospho-alpha-D-ribose 1-diphosphate (R03348, EC 2.4.2.19). Catalysed by nicotinate-nucleotide pyrophosphorylase (carboxylating): Qprt (121457887).
8) Nicotinate D-ribonucleotide => Deamino-NAD+. ATP + Nicotinate D-ribonucleotide <=> Diphosphate + Deamino-NAD+ (R03005, EC 2.7.7.1, 2.7.7.18). Catalysed by nicotinamide mononucleotide adenylyltransferase: 121441784, 121448161, Nmnat2 (121455196), Nmnat3 (121464387).
9) Deamino-NAD+ => NAD+. ATP + Deamino-NAD+ + L-Glutamine + H2O <=> AMP + Diphosphate + NAD+ + L-Glutamate (R00257, EC 6.3.5.1). Catalysed by NAD+ synthase (glutamine-hydrolysing): Nadsyn1 (121457656).

Reaction sequence 4 (genes listed for only part of it):
1) Glycine => 5-Aminolevulinate. Succinyl-CoA + Glycine <=> 5-Aminolevulinate + CoA + CO2 (R00830, EC 2.3.1.37). Catalysed by 5-aminolevulinate synthase: Alas2 (121445007), 121445036, Alas1 (121464373).
2) 5-Aminolevulinate => Porphobilinogen. 2 5-Aminolevulinate <=> Porphobilinogen + 2 H2O (R00036, EC 4.2.1.24). Catalysed by porphobilinogen synthase: Alad (121433753).
3) Porphobilinogen => Hydroxymethylbilane. 4 Porphobilinogen + H2O <=> Hydroxymethylbilane + 4 Ammonia (R00084, EC 2.5.1.61). Catalysed by hydroxymethylbilane synthase: Hmbs (121438246).
4) Hydroxymethylbilane => Uroporphyrinogen III. Hydroxymethylbilane <=> Uroporphyrinogen III + H2O (R03165, EC 4.2.1.75). Catalysed by uroporphyrinogen-III synthase: Uros (121457511).
5) Uroporphyrinogen III => Coproporphyrinogen III. Uroporphyrinogen III <=> Coproporphyrinogen III + 4 CO2 (R03197, EC 4.1.1.37). Catalysed by uroporphyrinogen decarboxylase: Urod (121448346).
6) Coproporphyrinogen III => Protoporphyrinogen IX. Coproporphyrinogen III + Oxygen <=> Protoporphyrinogen IX + 2 CO2 + 2 H2O (R03220, EC 1.3.3.3). Catalysed by coproporphyrinogen III oxidase: Cpox (121461984).
7) Protoporphyrinogen IX => Protoporphyrin. Reaction R03222. No gene is listed for this step.
8) Protoporphyrin => Heme. Reaction R00310. No gene is listed for this step.

Reaction sequence 5:
1) IMP => N6-(1,2-Dicarboxyethyl)-AMP. GTP + IMP + L-Aspartate <=> GDP + Orthophosphate + N6-(1,2-Dicarboxyethyl)-AMP (R01135, EC 6.3.4.4). Catalysed by adenylosuccinate synthase: Adss1 (121434387), Adss2 (121435902).
2) N6-(1,2-Dicarboxyethyl)-AMP => AMP. N6-(1,2-Dicarboxyethyl)-AMP <=> Fumarate + AMP (R01083, EC 4.3.2.2). Catalysed by adenylosuccinate lyase: Adsl (121461377).
3) AMP => ADP. ATP + AMP <=> 2 ADP (R00127, EC 2.7.4.3). Catalysed by adenylate kinase: Ak7 (121434431), Ak2 (121448432), Ak4 (121448680), Ak5 (121449301), 121459916, Ak8 (121462961), Ak1 (121463070); adenylate kinase: 121433563, 121433657, Ak6 (121455662); adenylate/nucleoside-diphosphate kinase: Ak9 (121449618). Alternatively: Nucleoside triphosphate + AMP <=> NDP + ADP (R00333, EC 2.7.4.10). Catalysed by nucleoside-triphosphate--adenylate kinase: Ak3 (121453933).
4) ADP => ATP. ATP + NDP <=> ADP + Nucleoside triphosphate (R00331, EC 2.7.4.6). Catalysed by nucleoside-diphosphate kinase: 121434050, 121437444, 121454514, Nme7 (121455044), 121455226, 121456528, 121456529, Nme3 (121463615), Nme4 (121463808), Nme6 (121464377); adenylate/nucleoside-diphosphate kinase: Ak9.

Reaction sequence 6:
1) UMP <=> UDP. ATP + UMP <=> ADP + UDP (R00158, EC 2.7.4.14). Catalysed by UMP-CMP kinase: Cmpk1 (121448099); UMP-CMP kinase 2, mitochondrial: Cmpk2 (121432490).
2) UDP <=> UTP. ATP + UDP <=> ADP + UTP (R00156, EC 2.7.4.6). Catalysed by nucleoside-diphosphate kinase: 121434050, 121437444, 121454514, Nme7, 121455226, 121456528, 121456529, Nme3, Nme4, Nme6; adenylate/nucleoside-diphosphate kinase: Ak9.
3) UTP => CTP. ATP + UTP + Ammonia <=> ADP + Orthophosphate + CTP (R00571, EC 6.3.4.2). Catalysed by CTP synthase: Ctps2 (121439440), 121444776, Ctps1 (121448327). Alternatively: ATP + UTP + L-Glutamine + H2O <=> ADP + Orthophosphate + CTP + L-Glutamate (R00573, EC 6.3.4.2). Catalysed by CTP synthase: Ctps2, 121444776, Ctps1.
4) CTP <=> CDP. ATP + CDP <=> ADP + CTP (R00570, EC 2.7.4.6). Catalysed by nucleoside-diphosphate kinase: 121434050, 121437444, 121454514, Nme7, 121455226, 121456528, 121456529, Nme3, Nme4, Nme6; adenylate/nucleoside-diphosphate kinase: Ak9.

Reaction sequence 7:
1) Tetrahydrofolate => 5,10-Methylenetetrahydrofolate. 5,10-Methylenetetrahydrofolate + Glycine + H2O <=> Tetrahydrofolate + L-Serine (R00945, EC 2.1.2.1). Catalysed by glycine hydroxymethyltransferase: Shmt1 (121457168), Shmt2 (121462101).
2) 5,10-Methylenetetrahydrofolate <=> 5,10-Methenyltetrahydrofolate. 5,10-Methylenetetrahydrofolate + NADP+ <=> 5,10-Methenyltetrahydrofolate + NADPH (R01220, EC 1.5.1.5). Catalysed by methylenetetrahydrofolate dehydrogenase (NADP+) / methenyltetrahydrofolate cyclohydrolase / formyltetrahydrofolate synthetase: Mthfd1 (121452424). Alternatively: 5,10-Methylenetetrahydrofolate + NAD+ <=> 5,10-Methenyltetrahydrofolate + NADH (R01218, EC 1.5.1.15). Catalysed by methylenetetrahydrofolate dehydrogenase(NAD+) / 5,10-methenyltetrahydrofolate cyclohydrolase: Mthfd2 (121437483), Mthfd2l (121460790).
3) 5,10-Methenyltetrahydrofolate <=> 10-Formyltetrahydrofolate. 5,10-Methenyltetrahydrofolate + H2O <=> 10-Formyltetrahydrofolate + H+ (R01655, EC 3.5.4.9). Catalysed by methylenetetrahydrofolate dehydrogenase (NADP+) / methenyltetrahydrofolate cyclohydrolase / formyltetrahydrofolate synthetase: Mthfd1; methylenetetrahydrofolate dehydrogenase(NAD+) / 5,10-methenyltetrahydrofolate cyclohydrolase: Mthfd2, Mthfd2l.
4) 10-Formyltetrahydrofolate => Tetrahydrofolate. Tetrahydrofolate + Formate + ATP <=> ADP + Orthophosphate + 10-Formyltetrahydrofolate (R00943, EC 6.3.4.3). Catalysed by methylenetetrahydrofolate dehydrogenase (NADP+) / methenyltetrahydrofolate cyclohydrolase / formyltetrahydrofolate synthetase: Mthfd1; monofunctional C1-tetrahydrofolate synthase, mitochondrial: Mthfd1l (121466552).

Reaction sequence 8:
1) Pantothenate => D-4'-Phosphopantothenate. ATP + Pantothenate <=> ADP + D-4'-Phosphopantothenate (R03018, EC 2.7.1.33). Catalysed by type II pantothenate kinase: Pank1 (121454091), Pank2 (121460213), Pank3 (121463654).
2) D-4'-Phosphopantothenate => (R)-4'-Phosphopantothenoyl-L-cysteine. ATP + D-4'-Phosphopantothenate + L-Cysteine <=> AMP + Diphosphate + (R)-4'-Phosphopantothenoyl-L-cysteine (R04230, EC 6.3.2.51). Catalysed by phosphopantothenate---cysteine ligase (ATP): Ppcs (121447904).
3) (R)-4'-Phosphopantothenoyl-L-cysteine => Pantetheine 4'-phosphate. (R)-4'-Phosphopantothenoyl-L-cysteine <=> Pantetheine 4'-phosphate + CO2 (R03269, EC 4.1.1.36). Catalysed by phosphopantothenoylcysteine decarboxylase: Ppcdc (121445367).
4) Pantetheine 4'-phosphate => Dephospho-CoA. ATP + Pantetheine 4'-phosphate <=> Diphosphate + Dephospho-CoA (R03035, EC 2.7.7.3). Catalysed by phosphopantetheine adenylyltransferase / dephospho-CoA kinase: Coasy (121442413).
5) Dephospho-CoA => CoA. ATP + Dephospho-CoA <=> ADP + CoA (R00130, EC 2.7.1.24). Catalysed by phosphopantetheine adenylyltransferase / dephospho-CoA kinase: Coasy.

Reaction sequence 9:
1) GTP => (8S)-3',8-Cyclo-7,8-dihydroguanosine 5'-triphosphate. GTP + S-Adenosyl-L-methionine + Reduced acceptor <=> (8S)-3',8-Cyclo-7,8-dihydroguanosine 5'-triphosphate + 5'-Deoxyadenosine + L-Methionine + Acceptor (R09394, EC 4.1.99.22). Catalysed by GTP 3',8-cyclase / cyclic pyranopterin monophosphate synthase: Mocs1 (121450534).
2) (8S)-3',8-Cyclo-7,8-dihydroguanosine 5'-triphosphate => Precursor Z. (8S)-3',8-Cyclo-7,8-dihydroguanosine 5'-triphosphate + H2O <=> Precursor Z + Diphosphate (R11372, EC 4.6.1.17). Catalysed by GTP 3',8-cyclase / cyclic pyranopterin monophosphate synthase: Mocs1.
3) Precursor Z => Molybdopterin. Precursor Z + 2 Thiocarboxy-[sulfur-carrier protein] <=> Molybdopterin + 2 Sulfur-carrier protein (R09395, EC 2.8.1.12). Catalysed by molybdopterin synthase catalytic subunit: Mocs2 (121455896).
4) Molybdopterin => Adenylated molybdopterin. ATP + Molybdopterin <=> Diphosphate + Adenylated molybdopterin (R09726, EC 2.7.7.75). Catalysed by gephyrin: Gphn (121452185).
5) Adenylated molybdopterin => Molybdoenzyme molybdenum cofactor. Adenylated molybdopterin + Molybdate <=> Molybdoenzyme molybdenum cofactor + AMP + H2O (R09735, EC 2.10.1.1). Catalysed by gephyrin: Gphn.

Reaction sequence 10:
1) Octanoyl-[acp] => [Glycine cleavage system H]-N6-octanoyl-L-lysine. Octanoyl-[acp] + Glycine cleavage system H <=> [Glycine cleavage system H]-N6-octanoyl-L-lysine + Acyl-carrier protein (R12428, EC 2.3.1.181). Catalysed by lipoyl(octanoyl) transferase 2: 121449577, 121458996.
2) [Glycine cleavage system H]-N6-octanoyl-L-lysine => Dihydrolipoylprotein. [Glycine cleavage system H]-N6-octanoyl-L-lysine + [Fe-S] cluster scaffold protein carrying a [4Fe-4S]2+ cluster + 2 S-Adenosyl-L-methionine + 2 Reduced [2Fe-2S] ferredoxin + 8 H+ <=> Dihydrolipoylprotein + [Fe-S] cluster scaffold protein + 2 Hydrogen sulfide + 4 Fe2+ + 2 L-Methionine + 2 5'-Deoxyadenosine + 2 Oxidized [2Fe-2S] ferredoxin (R12424, EC 2.8.1.8). Catalysed by lipoyl synthase: Lias (121460805).
3) Dihydrolipoylprotein => Enzyme N6-(dihydrolipoyl)lysine. Dihydrolipoylprotein + Lipoyl-carrier protein E2 <=> Glycine cleavage system H + Enzyme N6-(dihydrolipoyl)lysine (R12432, EC 2.3.1.204). Catalysed by lipoyltransferase 1: Lipt1 (121450853).

Reaction sequence 11:
1) L-Glutamate => gamma-L-Glutamyl-L-cysteine. ATP + L-Glutamate + L-Cysteine <=> ADP + Orthophosphate + gamma-L-Glutamyl-L-cysteine (R00894, EC 6.3.2.2). Catalysed by glutamate---cysteine ligase catalytic subunit: Gclc (121466173); glutamate---cysteine ligase regulatory subunit: Gclm (121451814).
2) gamma-L-Glutamyl-L-cysteine => Glutathione. ATP + gamma-L-Glutamyl-L-cysteine + Glycine <=> ADP + Orthophosphate + Glutathione (R00497, EC 6.3.2.3). Catalysed by glutathione synthase: Gss (121460114).

Reaction sequence 12:
1) L-Glutamine => Carbamoyl phosphate. 2 ATP + L-Glutamine + HCO3- + H2O <=> 2 ADP + Orthophosphate + L-Glutamate + Carbamoyl phosphate (R00575, EC 6.3.5.5). Catalysed by carbamoyl-phosphate synthase / aspartate carbamoyltransferase / dihydroorotase: 121439634.
2) Carbamoyl phosphate => N-Carbamoyl-L-aspartate. Carbamoyl phosphate + L-Aspartate <=> Orthophosphate + N-Carbamoyl-L-aspartate (R01397, EC 2.1.3.2). Catalysed by carbamoyl-phosphate synthase / aspartate carbamoyltransferase / dihydroorotase: 121439634.
3) N-Carbamoyl-L-aspartate => (S)-Dihydroorotate. (S)-Dihydroorotate + H2O <=> N-Carbamoyl-L-aspartate (R01993, EC 3.5.2.3). Catalysed by carbamoyl-phosphate synthase / aspartate carbamoyltransferase / dihydroorotase: 121439634.
4) (S)-Dihydroorotate => Orotate. (S)-Dihydroorotate + Quinone <=> Orotate + Hydroquinone (R01868, EC 1.3.5.2). Catalysed by dihydroorotate dehydrogenase: Dhodh (121447288).
5) Orotate + 5-Phospho-alpha-D-ribose 1-diphosphate => Orotidine 5'-phosphate. Orotidine 5'-phosphate + Diphosphate <=> Orotate + 5-Phospho-alpha-D-ribose 1-diphosphate (R01870, EC 2.4.2.10). Catalysed by uridine monophosphate synthetase: Umps (121461965).
6) Orotidine 5'-phosphate => UMP. Orotidine 5'-phosphate <=> UMP + CO2 (R00965, EC 4.1.1.23). Catalysed by uridine monophosphate synthetase: Umps.

Reaction sequence 13 (genes listed for only part of it):
1) L-Aspartate => Iminoaspartate. L-Aspartate + NAD+ <=> Iminoaspartate + NADH + H+ (R07410, EC 1.4.1.21). Catalysed by aspartate dehydrogenase: Aspdh (121453252). Alternatively: L-Aspartate + NADP+ <=> Iminoaspartate + NADPH + H+ (R07407, EC 1.4.1.21). Catalysed by aspartate dehydrogenase: Aspdh.
2) Iminoaspartate => Quinolinate. Reaction R04292. No gene is listed for this step.
3) Quinolinate => Nicotinate D-ribonucleotide. Reaction R03348 (Qprt), as in step 7 of reaction sequence 3.
4) Nicotinate D-ribonucleotide => Deamino-NAD+. Reaction R03005 (121441784, 121448161, Nmnat2, Nmnat3), as in step 8 of reaction sequence 3.
5) Deamino-NAD+ => NAD+. Reaction R00257 (Nadsyn1), as in step 9 of reaction sequence 3.

Reaction sequence 14:
1) Octanoyl-[acp] => [Lipoyl-carrier protein E2]-N6-octanoyl-L-lysine. Octanoyl-[acp] + Lipoyl-carrier protein E2 <=> [Lipoyl-carrier protein E2]-N6-octanoyl-L-lysine + Acyl-carrier protein (R12427, EC 2.3.1.181). Catalysed by lipoyltransferase 1: Lipt1.
2) [Lipoyl-carrier protein E2]-N6-octanoyl-L-lysine => Enzyme N6-(dihydrolipoyl)lysine. [Lipoyl-carrier protein E2]-N6-octanoyl-L-lysine + [Fe-S] cluster scaffold protein carrying a [4Fe-4S]2+ cluster + 2 S-Adenosyl-L-methionine + 2 Reduced [2Fe-2S] ferredoxin + 8 H+ <=> Enzyme N6-(dihydrolipoyl)lysine + [Fe-S] cluster scaffold protein + 2 Hydrogen sulfide + 4 Fe2+ + 2 L-Methionine + 2 5'-Deoxyadenosine + 2 Oxidized [2Fe-2S] ferredoxin (R12423, EC 2.8.1.8). Catalysed by lipoyl synthase: Lias.
3) From the substrate of step 1: Octanoyl-[acp] => [Glycine cleavage system H]-N6-octanoyl-L-lysine. Reaction R12428 (121449577, 121458996), as in step 1 of reaction sequence 10.
4) [Glycine cleavage system H]-N6-octanoyl-L-lysine => Dihydrolipoylprotein. Reaction R12424 (Lias), as in step 2 of reaction sequence 10.

Further reactions:
L-Glutamate => L-Glutamyl-tRNA(Glu). tRNA(Glu) + L-Glutamate + ATP <=> L-Glutamyl-tRNA(Glu) + Diphosphate + AMP (R05578, EC 6.1.1.17). Catalysed by glutamyl-tRNA synthetase: Ears2 (121457803); bifunctional glutamyl/prolyl-tRNA synthetase: Eprs1 (121435850).
Malonyl-[acp] methyl ester => 3-Ketoglutaryl-[acp] methyl ester. Malonyl-[acp] methyl ester + Malonyl-[acyl-carrier protein] <=> 3-Ketoglutaryl-[acp] methyl ester + CO2 + Acyl-carrier protein (R10115, EC 2.3.1.179). Catalysed by 3-oxoacyl-[acyl-carrier-protein] synthase II: Oxsm (121454880).
Glutaryl-[acp] methyl ester => 3-Ketopimeloyl-[acp] methyl ester. Glutaryl-[acp] methyl ester + Malonyl-[acyl-carrier protein] <=> 3-Ketopimeloyl-[acp] methyl ester + CO2 + Acyl-carrier protein (R10119, EC 2.3.1.179). Catalysed by 3-oxoacyl-[acyl-carrier-protein] synthase II: Oxsm.
Riboflavin => FMN. ATP + Riboflavin <=> ADP + FMN (R00549, EC 2.7.1.26). Catalysed by riboflavin kinase: 121449042, Rfk (121454790).
FMN => FAD. ATP + FMN <=> Diphosphate + FAD (R00161, EC 2.7.7.2). Catalysed by FAD synthetase: Flad1 (121451013).
5-Methoxy-2-methyl-3-(all-trans-polyprenyl)benzene-1,4-diol => 3-Demethylubiquinol. 5-Methoxy-2-methyl-3-(all-trans-polyprenyl)benzene-1,4-diol + Reduced acceptor + Oxygen <=> 3-Demethylubiquinol + Acceptor + H2O (R12067, EC 1.14.99.60). Catalysed by 3-demethoxyubiquinol 3-hydroxylase: Coq7.
Cob(II)yrinate a,c diamide => Adenosyl cobyrinate a,c diamide. 2 ATP + 2 Cob(II)yrinate a,c diamide + [Reduced NADPH---hemoprotein reductase] <=> 2 Triphosphate + 2 Adenosyl cobyrinate a,c diamide + [Oxidized NADPH---hemoprotein reductase] (R12184, EC 2.5.1.17). Catalysed by cob(I)alamin adenosyltransferase: Mmab (121446548).
D-Fructose 6-phosphate => D-Mannose 6-phosphate. D-Mannose 6-phosphate <=> D-Fructose 6-phosphate (R00772, EC 5.3.1.8). Catalysed by mannose-6-phosphate isomerase: Mpi (121445356).
D-Mannose 6-phosphate <=> D-Mannose 1-phosphate (R01818, EC 5.4.2.8). Catalysed by phosphomannomutase: Pmm1 (121461098), Pmm2 (121463695).
D-Mannose 1-phosphate => GDP-mannose. GTP + D-Mannose 1-phosphate <=> Diphosphate + GDP-mannose (R00885, EC 2.7.7.13). Catalysed by mannose-1-phosphate guanylyltransferase: Gmppa (121447121), Gmppb (121464199).
Dihydropteroate => Dihydrofolate. ATP + Dihydropteroate + L-Glutamate <=> ADP + Orthophosphate + Dihydrofolate (R02237, EC 6.3.2.17). Catalysed by folylpolyglutamate synthase: Fpgs (121463058).
Dihydrofolate <=> Tetrahydrofolate. Tetrahydrofolate + NAD+ <=> Dihydrofolate + NADH + H+ (R00936, EC 1.5.1.3). Catalysed by dihydrofolate reductase: Dhfr (121455741).
Dihydrofolate <=> Tetrahydrofolate. Tetrahydrofolate + NADP+ <=> Dihydrofolate + NADPH + H+ (R00939, EC 1.5.1.3). Catalysed by dihydrofolate reductase: Dhfr.
2-Oxo-3-hydroxy-4-phosphobutanoate <=> O-Phospho-4-hydroxy-L-threonine. O-Phospho-4-hydroxy-L-threonine + 2-Oxoglutarate <=> 2-Oxo-3-hydroxy-4-phosphobutanoate + L-Glutamate (R05085, EC 2.6.1.52). Catalysed by phosphoserine aminotransferase: 121434697, Psat1 (121453759).
Pyridoxine phosphate => Pyridoxal phosphate. Pyridoxine phosphate + Oxygen <=> Hydrogen peroxide + Pyridoxal phosphate (R00278, EC 1.4.3.5). Catalysed by pyridoxamine 5'-phosphate oxidase: Pnpo (121456499).
Thiamin monophosphate => Thiamine. Thiamin monophosphate + H2O <=> Thiamine + Orthophosphate (R02135, EC 3.1.3.1). Catalysed by alkaline phosphatase: 121446913, 121446914, 121447122, 121447284, Alpl (121448213).
Thiamine => Thiamin diphosphate. ATP + Thiamine <=> AMP + Thiamin diphosphate (R00619, EC 2.7.6.2). Catalysed by thiamine pyrophosphokinase: Tpk1 (121435498).
L-Valine <=> 3-Methyl-2-oxobutanoic acid. L-Valine + 2-Oxoglutarate <=> 3-Methyl-2-oxobutanoic acid + L-Glutamate (R01214, EC 2.6.1.42). Catalysed by branched-chain amino acid aminotransferase: Bcat1 (121442606), Bcat2 (121451803).
3-Aminopropanal => beta-Alanine. 3-Aminopropanal + NAD+ + H2O <=> beta-Alanine + NADH + H+ (R00904, EC 1.2.1.3). Catalysed by aldehyde dehydrogenase (NAD+): Aldh2 (121446413), Aldh3a2 (121456717), Aldh1b1 (121458337).
7,8-Dihydroneopterin 3'-triphosphate => 7,8-Dihydroneopterin. 7,8-Dihydroneopterin 3'-triphosphate + 3 H2O <=> 7,8-Dihydroneopterin + 3 Orthophosphate (R04620, EC 3.1.3.1). Catalysed by alkaline phosphatase: 121446913, 121446914, 121447122, 121447284, Alpl.
Phylloquinol => Vitamin K1 epoxide. Gla protein + Vitamin K1 epoxide + H2O <=> Gla protein precursor + Phylloquinol + CO2 + Oxygen (R05144, EC 4.1.1.90). Catalysed by vitamin K-dependent gamma-carboxylase: Ggcx (121441057).
Vitamin K1 epoxide => Phylloquinone. Phylloquinone + Oxidized dithiothreitol + H2O <=> Vitamin K1 epoxide + Dithiothreitol (R03511, EC 1.17.4.4). Catalysed by vitamin-K-epoxide reductase (warfarin-sensitive): Vkorc1l1 (121446041), Vkorc1 (121457867).
Heme => Heme O. Heme + H2O + trans,trans-Farnesyl diphosphate <=> Heme O + Diphosphate (R07411, EC 2.5.1.141). Catalysed by heme o synthase: 121457179.
Heme O => Heme A. Heme O + H2O + 2 Acceptor <=> Heme A + 2 Reduced acceptor (R07412, EC 1.17.99.9). Catalysed by heme a synthase: Cox15 (121454628).
GTP => 7,8-Dihydroneopterin 3'-triphosphate. GTP + H2O <=> 7,8-Dihydroneopterin 3'-triphosphate + Formate (R00424, EC 3.5.4.16). Catalysed by GTP cyclohydrolase IA: Gch1 (121435138).
7,8-Dihydroneopterin 3'-triphosphate => 6-Pyruvoyltetrahydropterin. 7,8-Dihydroneopterin 3'-triphosphate <=> 6-Pyruvoyltetrahydropterin + Triphosphate (R04286, EC 4.2.3.12). Catalysed by 6-pyruvoyltetrahydropterin/6-carboxytetrahydropterin synthase: Pts (121438326).
6-Pyruvoyltetrahydropterin => Tetrahydrobiopterin. Tetrahydrobiopterin + 2 NADP+ <=> 6-Pyruvoyltetrahydropterin + 2 NADPH + 2 H+ (R08208, EC 1.1.1.153). Catalysed by sepiapterin reductase: 121437666, 121438004, 121439100.
Menaquinol => 2,3-Epoxymenaquinone. 2,3-Epoxymenaquinone + Gla protein + H2O <=> Menaquinol + Gla protein precursor + CO2 + Oxygen (R09991, EC 4.1.1.90). Catalysed by vitamin K-dependent gamma-carboxylase: Ggcx.
2,3-Epoxymenaquinone => Menaquinone. 2,3-Epoxymenaquinone + Dithiothreitol <=> Menaquinone + Oxidized dithiothreitol + H2O (R09992, EC 1.17.4.4). Catalysed by vitamin-K-epoxide reductase (warfarin-sensitive): Vkorc1l1, Vkorc1.
Dihydrofolate <=> Folate. Dihydrofolate + NAD+ <=> Folate + NADH + H+ (R02235, EC 1.5.1.3). Catalysed by dihydrofolate reductase: Dhfr.
Folate => Tetrahydrofolate. Tetrahydrofolate + 2 NAD+ <=> Folate + 2 NADH + 2 H+ (R00937, EC 1.5.1.3). Catalysed by dihydrofolate reductase: Dhfr.
Tetrahydrofolate <=> THF-L-glutamate. ATP + Tetrahydrofolate + L-Glutamate <=> ADP + Orthophosphate + THF-L-glutamate (R00942, EC 6.3.2.17). Catalysed by folylpolyglutamate synthase: Fpgs.
Folate => Tetrahydrofolate. Tetrahydrofolate + 2 NADP+ <=> Folate + 2 NADPH + 2 H+ (R00940, EC 1.5.1.3). Catalysed by dihydrofolate reductase: Dhfr.
Dihydrofolate <=> Folate. Dihydrofolate + NADP+ <=> Folate + NADPH + H+ (R02236, EC 1.5.1.3). Catalysed by dihydrofolate reductase: Dhfr.
Enzyme N6-(dihydrolipoyl)lysine <=> Enzyme N6-(lipoyl)lysine. Enzyme N6-(dihydrolipoyl)lysine + NAD+ <=> Enzyme N6-(lipoyl)lysine + NADH + H+ (R07618, EC 1.8.1.4). Catalysed by dihydrolipoyl dehydrogenase: Dld (121452301).
beta-Carotene => Retinal. beta-Carotene + Oxygen <=> 2 Retinal (R00032, EC 1.13.11.63). Catalysed by beta-carotene 15,15'-dioxygenase: Bco1 (121447173).
Pyridoxal <=> Pyridoxal phosphate. Pyridoxal phosphate + H2O <=> Pyridoxal + Orthophosphate (R00173, EC 3.1.3.74). Catalysed by pyridoxal phosphatase: 121462605; pyridoxal phosphate phosphatase PHOSPHO2: Phospho2 (121433127).
Pyridoxal <=> Pyridoxal phosphate. ATP + Pyridoxal <=> ADP + Pyridoxal phosphate (R00174, EC 2.7.1.35). Catalysed by pyridoxine kinase: Pdxk (121435405).
L-Methionine => S-Adenosyl-L-methionine. Orthophosphate + Diphosphate + S-Adenosyl-L-methionine <=> ATP + L-Methionine + H2O (R00177, EC 2.5.1.6). Catalysed by S-adenosylmethionine synthetase: Mat2a (121434832), Mat1a (121454891), Mat2b (121464073).
Nicotinate => Nicotinate D-ribonucleotide. Nicotinate D-ribonucleotide + Diphosphate + ADP + Orthophosphate <=> Nicotinate + 5-Phospho-alpha-D-ribose 1-diphosphate + ATP + H2O + H+ (R01724, EC 6.3.4.21). Catalysed by nicotinate phosphoribosyltransferase: Naprt (121461366).
Cob(I)alamin => Cobamide coenzyme. ATP + Cob(I)alamin <=> Triphosphate + Cobamide coenzyme (R01492, EC 2.5.1.17). Catalysed by cob(I)alamin adenosyltransferase: Mmab.
Pyridoxine <=> Pyridoxine phosphate. ATP + Pyridoxine <=> ADP + Pyridoxine phosphate (R01909, EC 2.7.1.35). Catalysed by pyridoxine kinase: Pdxk.
Pyridoxine <=> Pyridoxine phosphate. Pyridoxine + Orthophosphate <=> Pyridoxine phosphate + H2O (R01911, EC 3.1.3.74). Catalysed by pyridoxal phosphatase: 121462605; pyridoxal phosphate phosphatase PHOSPHO2: Phospho2.
Retinol <=> Retinal. Retinol + NAD+ <=> Retinal + NADH + H+ (R02124, EC 1.1.1.105). Catalysed by 17beta-estradiol 17-dehydrogenase / all-trans-retinol dehydrogenase (NAD+) / 3alpha(17beta)-hydroxysteroid dehydrogenase (NAD+): 121463305; all-trans-retinol dehydrogenase (NAD+): 121451913.
3-(4-Hydroxyphenyl)pyruvate => Homogentisate. 3-(4-Hydroxyphenyl)pyruvate + Oxygen <=> Homogentisate + CO2 (R02521, EC 1.13.11.27). Catalysed by 4-hydroxyphenylpyruvate dioxygenase: Hpd (121446256).
L-Cysteine => [Enzyme]-S-sulfanylcysteine. [Enzyme]-cysteine + L-Cysteine <=> [Enzyme]-S-sulfanylcysteine + L-Alanine (R07460, EC 2.8.1.7). Catalysed by cysteine desulfurase: Nfs1 (121460368).
Retinol <=> Retinal. Retinol + NADP+ <=> Retinal + NADPH + H+ (R08379, EC 1.1.1.300). Catalysed by retinol dehydrogenase 11: Rdh11 (121452360); retinol dehydrogenase 12: Rdh12 (121452386); retinol dehydrogenase 13: Rdh13 (121450024).
7,8-Dihydrobiopterin => Tetrahydrobiopterin. Tetrahydrobiopterin + NADP+ <=> 7,8-Dihydrobiopterin + NADPH + H+ (R11765, EC 1.5.1.3). Catalysed by dihydrofolate reductase: Dhfr.
THF-polyglutamate <=> THF-polyglutamate. ATP + THF-polyglutamate(n) + L-Glutamate <=> ADP + Orthophosphate + THF-polyglutamate(n+1) (R04241, EC 6.3.2.17). Catalysed by folylpolyglutamate synthase: Fpgs.
THF-polyglutamate => Tetrahydrofolate. THF-polyglutamate + (n-1) H2O <=> Tetrahydrofolate + (n-1) L-Glutamate (R04242, EC 3.4.19.9). Catalysed by gamma-glutamyl hydrolase: Ggh (121458343).

This pathway is Biosynthesis of cofactors - Microtus oregoni (creeping vole).
KEGG pathway morg01240
Class: Pathway map

Modules complete in this genome:
Ubiquinone biosynthesis, eukaryotes, 4-hydroxybenzoate + polyprenyl-PP => ubiquinone (M00128)
Ascorbate biosynthesis, animals, glucose-1P => ascorbate (M00129)
Adenine ribonucleotide biosynthesis, IMP => ADP,ATP (M00049)
Pyrimidine ribonucleotide biosynthesis, UMP => UDP/UTP,CDP/CTP (M00052)
C1-unit interconversion, eukaryotes (M00141)
Glutathione biosynthesis, glutamate => glutathione (M00118)
Coenzyme A biosynthesis, pantothenate => CoA (M00120)
Heme biosynthesis, animals and fungi, glycine => heme (M00868)
Tetrahydrobiopterin biosynthesis, GTP => BH4 (M00842)
Lipoic acid biosynthesis, eukaryotes, octanoyl-ACP => dihydrolipoyl-H (M00882)
Lipoic acid biosynthesis, animals and bacteria, octanoyl-ACP => dihydrolipoyl-H => dihydrolipoyl-E2 (M00883)
Molybdenum cofactor biosynthesis, GTP => molybdenum cofactor (M00880)
NAD biosynthesis, tryptophan => quinolinate => NAD (M00912)
